Methylglyoxal Metabolism in an organism or community that the file does not name
Subsystem of EcuniculiGBM1 (maureencarey/paradigm), a genome-scale metabolic model of an organism or community that the file does not name. It holds 3 reactions and 2 genes.
The model file names no subsystems; reactions are grouped by the subsystem or pathway that their identifiers have in BiGG, VMH, KEGG or MetaCyc, so a group may be only a fragment of its pathway.

- H+ + Methylglyoxal + NADPH -> L-Lactaldehyde + NADP+ in the cytoplasm. L-Lactaldehyde:NADP+ 1-oxidoreductase (EC 1.2.1.49, 1.1.1.283), encoded by ECU01_0970-t26_1-p1. Rhea 21749, 21750; KEGG R02260; MetaNetX MNXR101010.
- H2O + (R)-S-Lactoylglutathione -> Reduced glutathione + H+ + D-Lactate in the cytoplasm. Hydroxyacylglutathione hydrolase (EC 3.1.2.6), encoded by ECU02_0580-t26_1-p1. Rhea 25247, 25248; KEGG R01736; MetaNetX MNXR100353.
- H+ + Methylglyoxal + NADPH -> Acetol cytosol + NADP+ in the cytoplasm. Aldose reductase (methylglyoxal) (EC 1.1.1.-), encoded by ECU01_0970-t26_1-p1. Rhea 27986, 27989; KEGG R02528; MetaNetX MNXR95788.